# Biosynthesis of amino acids - Escherichia coli SMS-3-5 (environmental)
KEGG pathway ecm01230
Organism: Escherichia coli SMS-3-5 (environmental) (Prokaryotes > Bacteria > Enterobacteria > Escherichia)
Genes are placed on KEGG's reference pathway by orthology. The organism may not use every step.
Class: Pathway map

This map presents a modular architecture of the biosynthesis pathways of twenty amino acids, which may be viewed as consisting of the core part and its extensions. The core part is the KEGG module for conversion of three-carbon compounds from glyceraldehyde-3P to pyruvate, together with the pathways around serine and glycine. This KEGG module is the most conserved one in the KEGG MODULE database and is found in almost all the completely sequenced genomes. The extensions are the pathways containing the reaction modules RM001, RM033, RM032, and RM002 for biosynthesis of branched-chain amino acids (left) and basic amino acids (bottom), and the pathways for biosynthesis of histidine and aromatic amino acids (top right). It is interesting to note that the so-called essential amino acids that cannot be synthesized in human and other organisms generally appear in these extensions. Furthermore, the bottom extension of basic amino acids appears to be most divergent containing multiple pathways for lysine biosynthesis and multiple gene sets for arginine biosynthesis.

## Valine/isoleucine biosynthesis, pyruvate => valine / 2-oxobutanoate => isoleucine (module M00019, complete in this genome)
1. Pyruvate => (S)-2-Acetolactate. (S)-2-Acetolactate + CO2 <=> 2 Pyruvate (R00226, EC 2.2.1.6). Catalysed by acetolactate synthase I/II/III large subunit: ilvI (EcSMS35_0083), ilvB (EcSMS35_4038), ilvG (EcSMS35_4134); acetolactate synthase I/III small subunit: ilvH (EcSMS35_0084), ilvN (EcSMS35_4037); acetolactate synthase II small subunit: ilvM (EcSMS35_4135).
2. (S)-2-Acetolactate <=> 3-Hydroxy-3-methyl-2-oxobutanoic acid (R05071, EC 1.1.1.86). Catalysed by ketol-acid reductoisomerase: ilvC (EcSMS35_4140).
3. 3-Hydroxy-3-methyl-2-oxobutanoic acid => (R)-2,3-Dihydroxy-3-methylbutanoate. (R)-2,3-Dihydroxy-3-methylbutanoate + NADP+ <=> 3-Hydroxy-3-methyl-2-oxobutanoic acid + NADPH + H+ (R04440, EC 1.1.1.86). Catalysed by ketol-acid reductoisomerase: ilvC.
  Alternative to steps 2-3: (S)-2-Acetolactate => (R)-2,3-Dihydroxy-3-methylbutanoate. (R)-2,3-Dihydroxy-3-methylbutanoate + NADP+ <=> (S)-2-Acetolactate + NADPH + H+ (R04439, EC 1.1.1.86). Catalysed by ketol-acid reductoisomerase: ilvC.
4. (R)-2,3-Dihydroxy-3-methylbutanoate => 3-Methyl-2-oxobutanoic acid. (R)-2,3-Dihydroxy-3-methylbutanoate <=> 3-Methyl-2-oxobutanoic acid + H2O (R04441, EC 4.2.1.9). Catalysed by dihydroxy-acid dehydratase: ilvD (EcSMS35_4137).
5. 3-Methyl-2-oxobutanoic acid <=> L-Valine. L-Valine + 2-Oxoglutarate <=> 3-Methyl-2-oxobutanoic acid + L-Glutamate (R01214, EC 2.6.1.42). Catalysed by branched-chain amino acid aminotransferase: ilvE (EcSMS35_4136).
6. New starting compound: 2-Oxobutanoate => (S)-2-Aceto-2-hydroxybutanoate. Pyruvate + 2-Oxobutanoate <=> (S)-2-Aceto-2-hydroxybutanoate + CO2 (R08648, EC 2.2.1.6). Catalysed by acetolactate synthase I/II/III large subunit: ilvI, ilvB, ilvG; acetolactate synthase I/III small subunit: ilvH, ilvN; acetolactate synthase II small subunit: ilvM.
7. (S)-2-Aceto-2-hydroxybutanoate <=> (R)-3-Hydroxy-3-methyl-2-oxopentanoate (R05069, EC 1.1.1.86). Catalysed by ketol-acid reductoisomerase: ilvC.
8. (R)-3-Hydroxy-3-methyl-2-oxopentanoate => (R)-2,3-Dihydroxy-3-methylpentanoate. (R)-2,3-Dihydroxy-3-methylpentanoate + NADP+ <=> (R)-3-Hydroxy-3-methyl-2-oxopentanoate + NADPH + H+ (R05068, EC 1.1.1.86). Catalysed by ketol-acid reductoisomerase: ilvC.
9. (R)-2,3-Dihydroxy-3-methylpentanoate => (S)-3-Methyl-2-oxopentanoic acid. (R)-2,3-Dihydroxy-3-methylpentanoate <=> (S)-3-Methyl-2-oxopentanoic acid + H2O (R05070, EC 4.2.1.9). Catalysed by dihydroxy-acid dehydratase: ilvD.
10. (S)-3-Methyl-2-oxopentanoic acid <=> L-Isoleucine. L-Isoleucine + 2-Oxoglutarate <=> (S)-3-Methyl-2-oxopentanoic acid + L-Glutamate (R02199, EC 2.6.1.42). Catalysed by branched-chain amino acid aminotransferase: ilvE.

## Lysine biosynthesis, succinyl-DAP pathway, aspartate => lysine (module M00016, complete in this genome)
1. L-Aspartate => 4-Phospho-L-aspartate. ATP + L-Aspartate <=> ADP + 4-Phospho-L-aspartate (R00480, EC 2.7.2.4). Catalysed by aspartate kinase: lysC (EcSMS35_4485); bifunctional aspartokinase / homoserine dehydrogenase 1: thrA (EcSMS35_0001); bifunctional aspartokinase / homoserine dehydrogenase 2: metL (EcSMS35_4382).
2. 4-Phospho-L-aspartate => L-Aspartate 4-semialdehyde. L-Aspartate 4-semialdehyde + Orthophosphate + NADP+ <=> 4-Phospho-L-aspartate + NADPH + H+ (R02291, EC 1.2.1.11). Catalysed by aspartate-semialdehyde dehydrogenase: asd (EcSMS35_3715).
3. L-Aspartate 4-semialdehyde => (2S,4S)-4-Hydroxy-2,3,4,5-tetrahydrodipicolinate. L-Aspartate 4-semialdehyde + Pyruvate <=> (2S,4S)-4-Hydroxy-2,3,4,5-tetrahydrodipicolinate + H2O (R10147, EC 4.3.3.7). Catalysed by 4-hydroxy-tetrahydrodipicolinate synthase: dapA (EcSMS35_2625).
4. (2S,4S)-4-Hydroxy-2,3,4,5-tetrahydrodipicolinate => 2,3,4,5-Tetrahydrodipicolinate. 2,3,4,5-Tetrahydrodipicolinate + NAD+ + H2O <=> (2S,4S)-4-Hydroxy-2,3,4,5-tetrahydrodipicolinate + NADH + H+ (R04198, EC 1.17.1.8). Catalysed by 4-hydroxy-tetrahydrodipicolinate reductase: dapB (EcSMS35_0029). Alternatively: 2,3,4,5-Tetrahydrodipicolinate + NADP+ + H2O <=> (2S,4S)-4-Hydroxy-2,3,4,5-tetrahydrodipicolinate + NADPH + H+ (R04199, EC 1.17.1.8). Catalysed by 4-hydroxy-tetrahydrodipicolinate reductase: dapB.
5. 2,3,4,5-Tetrahydrodipicolinate => N-Succinyl-2-L-amino-6-oxoheptanedioate. Succinyl-CoA + 2,3,4,5-Tetrahydrodipicolinate + H2O <=> CoA + N-Succinyl-2-L-amino-6-oxoheptanedioate (R04365, EC 2.3.1.117). Catalysed by 2,3,4,5-tetrahydropyridine-2,6-dicarboxylate N-succinyltransferase: dapD (EcSMS35_0176).
6. N-Succinyl-2-L-amino-6-oxoheptanedioate => N-Succinyl-LL-2,6-diaminoheptanedioate. N-Succinyl-LL-2,6-diaminoheptanedioate + 2-Oxoglutarate <=> N-Succinyl-2-L-amino-6-oxoheptanedioate + L-Glutamate (R04475, EC 2.6.1.17). Catalysed by acetylornithine/N-succinyldiaminopimelate aminotransferase: argD (EcSMS35_3641).
7. N-Succinyl-LL-2,6-diaminoheptanedioate => LL-2,6-Diaminoheptanedioate. N-Succinyl-LL-2,6-diaminoheptanedioate + H2O <=> Succinate + LL-2,6-Diaminoheptanedioate (R02734, EC 3.5.1.18). Catalysed by succinyl-diaminopimelate desuccinylase: dapE (EcSMS35_2618).
8. LL-2,6-Diaminoheptanedioate <=> meso-2,6-Diaminoheptanedioate (R02735, EC 5.1.1.7). Catalysed by diaminopimelate epimerase: dapF (EcSMS35_4175).
9. meso-2,6-Diaminoheptanedioate => L-Lysine. meso-2,6-Diaminoheptanedioate <=> L-Lysine + CO2 (R00451, EC 4.1.1.20). Catalysed by diaminopimelate decarboxylase: lysA (EcSMS35_2986).

## Methionine biosynthesis, aspartate => homoserine => methionine (module M00017, complete in this genome)
1. L-Aspartate => 4-Phospho-L-aspartate. Reaction R00480 (lysC, thrA, metL), as in step 1 of module M00016.
2. 4-Phospho-L-aspartate => L-Aspartate 4-semialdehyde. Reaction R02291 (asd), as in step 2 of module M00016.
3. L-Aspartate 4-semialdehyde => L-Homoserine. L-Homoserine + NAD+ <=> L-Aspartate 4-semialdehyde + NADH + H+ (R01773, EC 1.1.1.3). Catalysed by bifunctional aspartokinase / homoserine dehydrogenase 1: thrA; bifunctional aspartokinase / homoserine dehydrogenase 2: metL. Alternatively: L-Homoserine + NADP+ <=> L-Aspartate 4-semialdehyde + NADPH + H+ (R01775, EC 1.1.1.3). Catalysed by bifunctional aspartokinase / homoserine dehydrogenase 1: thrA; bifunctional aspartokinase / homoserine dehydrogenase 2: metL.
4. L-Homoserine => O-Succinyl-L-homoserine. Succinyl-CoA + L-Homoserine <=> CoA + O-Succinyl-L-homoserine (R01777, EC 2.3.1.46). Catalysed by homoserine O-succinyltransferase/O-acetyltransferase: metA (EcSMS35_4467).
5. O-Succinyl-L-homoserine => L-Cystathionine. O-Succinyl-L-homoserine + L-Cysteine <=> L-Cystathionine + Succinate (R03260, EC 2.5.1.48). Catalysed by cystathionine gamma-synthase: metB (EcSMS35_4381).
6. From the product of step 3: L-Homoserine => O-Phospho-L-homoserine. ATP + L-Homoserine <=> ADP + O-Phospho-L-homoserine (R01771, EC 2.7.1.39). Catalysed by homoserine kinase: thrB (EcSMS35_0002).
7. O-Phospho-L-homoserine => L-Cystathionine. Reaction R13363. No gene is listed for this step.
8. L-Cystathionine => L-Homocysteine. L-Cystathionine + H2O <=> L-Homocysteine + Ammonia + Pyruvate (R01286, EC 4.4.1.13). Catalysed by cysteine-S-conjugate beta-lyase: metC (EcSMS35_3292); cysteine-S-conjugate beta-lyase: malY (EcSMS35_1577), EcSMS35_2960.
9. L-Homocysteine => L-Methionine. 5-Methyltetrahydrofolate + L-Homocysteine <=> Tetrahydrofolate + L-Methionine (R00946, EC 2.1.1.13). Catalysed by 5-methyltetrahydrofolate--homocysteine methyltransferase: metH (EcSMS35_4472). Alternatively: 5-Methyltetrahydropteroyltri-L-glutamate + L-Homocysteine <=> Tetrahydropteroyltri-L-glutamate + L-Methionine (R04405, EC 2.1.1.14). Catalysed by 5-methyltetrahydropteroyltriglutamate--homocysteine methyltransferase: metE (EcSMS35_4195).

## Histidine biosynthesis, PRPP => histidine (module M00026, complete in this genome)
1. 5-Phospho-alpha-D-ribose 1-diphosphate => 1-(5-Phospho-D-ribosyl)-ATP. 1-(5-Phospho-D-ribosyl)-ATP + Diphosphate <=> ATP + 5-Phospho-alpha-D-ribose 1-diphosphate (R01071, EC 2.4.2.17). Catalysed by ATP phosphoribosyltransferase: hisG (EcSMS35_1041).
2. 1-(5-Phospho-D-ribosyl)-ATP => Phosphoribosyl-AMP. 1-(5-Phospho-D-ribosyl)-ATP + H2O <=> Phosphoribosyl-AMP + Diphosphate (R04035, EC 3.6.1.31). Catalysed by phosphoribosyl-AMP cyclohydrolase / phosphoribosyl-ATP pyrophosphohydrolase: hisIE (EcSMS35_1034).
3. Phosphoribosyl-AMP => 5-(5-Phospho-D-ribosylaminoformimino)-1-(5-phosphoribosyl)-imidazole-4-carboxamide. Phosphoribosyl-AMP + H2O <=> 5-(5-Phospho-D-ribosylaminoformimino)-1-(5-phosphoribosyl)-imidazole-4-carboxamide (R04037, EC 3.5.4.19). Catalysed by phosphoribosyl-AMP cyclohydrolase / phosphoribosyl-ATP pyrophosphohydrolase: hisIE.
4. 5-(5-Phospho-D-ribosylaminoformimino)-1-(5-phosphoribosyl)-imidazole-4-carboxamide <=> N-(5'-Phospho-D-1'-ribulosylformimino)-5-amino-1-(5''-phospho-D-ribosyl)-4-imidazolecarboxamide (R04640, EC 5.3.1.16). Catalysed by phosphoribosylformimino-5-aminoimidazole carboxamide ribotide isomerase: hisA (EcSMS35_1036).
5. N-(5'-Phospho-D-1'-ribulosylformimino)-5-amino-1-(5''-phospho-D-ribosyl)-4-imidazolecarboxamide => D-erythro-1-(Imidazol-4-yl)glycerol 3-phosphate. N-(5'-Phospho-D-1'-ribulosylformimino)-5-amino-1-(5''-phospho-D-ribosyl)-4-imidazolecarboxamide + L-Glutamine <=> D-erythro-1-(Imidazol-4-yl)glycerol 3-phosphate + 1-(5'-Phosphoribosyl)-5-amino-4-imidazolecarboxamide + L-Glutamate (R04558, EC 4.3.2.10). Catalysed by imidazole glycerol-phosphate synthase subunit HisF: hisF (EcSMS35_1035); imidazole glycerol-phosphate synthase subunit HisH: hisH (EcSMS35_1037).
6. D-erythro-1-(Imidazol-4-yl)glycerol 3-phosphate => 3-(Imidazol-4-yl)-2-oxopropyl phosphate. D-erythro-1-(Imidazol-4-yl)glycerol 3-phosphate <=> 3-(Imidazol-4-yl)-2-oxopropyl phosphate + H2O (R03457, EC 4.2.1.19). Catalysed by imidazoleglycerol-phosphate dehydratase / histidinol-phosphatase: hisB (EcSMS35_1038).
7. 3-(Imidazol-4-yl)-2-oxopropyl phosphate => L-Histidinol phosphate. L-Histidinol phosphate + 2-Oxoglutarate <=> 3-(Imidazol-4-yl)-2-oxopropyl phosphate + L-Glutamate (R03243, EC 2.6.1.9). Catalysed by histidinol-phosphate aminotransferase: hisC (EcSMS35_1039).
8. L-Histidinol phosphate => L-Histidinol. L-Histidinol phosphate + H2O <=> L-Histidinol + Orthophosphate (R03013, EC 3.1.3.15). Catalysed by imidazoleglycerol-phosphate dehydratase / histidinol-phosphatase: hisB.
9. L-Histidinol => L-Histidinal. L-Histidinol + NAD+ <=> L-Histidinal + NADH + H+ (R03012, EC 1.1.1.23). Catalysed by histidinol dehydrogenase: hisD (EcSMS35_1040).
10. L-Histidinal => L-Histidine. L-Histidinal + H2O + NAD+ <=> L-Histidine + NADH + H+ (R01163, EC 1.1.1.23). Catalysed by histidinol dehydrogenase: hisD.

## Shikimate pathway, phosphoenolpyruvate + erythrose-4P => chorismate (module M00022, complete in this genome)
1. Phosphoenolpyruvate + D-Erythrose 4-phosphate => 2-Dehydro-3-deoxy-D-arabino-heptonate 7-phosphate. Phosphoenolpyruvate + D-Erythrose 4-phosphate + H2O <=> 2-Dehydro-3-deoxy-D-arabino-heptonate 7-phosphate + Orthophosphate (R01826, EC 2.5.1.54). Catalysed by 3-deoxy-7-phosphoheptulonate synthase: aroG (EcSMS35_0777), aroH (EcSMS35_1486), aroF (EcSMS35_2753).
2. 2-Dehydro-3-deoxy-D-arabino-heptonate 7-phosphate => 3-Dehydroquinate. 2-Dehydro-3-deoxy-D-arabino-heptonate 7-phosphate <=> 3-Dehydroquinate + Orthophosphate (R03083, EC 4.2.3.4). Catalysed by 3-dehydroquinate synthase: aroB (EcSMS35_3665).
3. 3-Dehydroquinate => 3-Dehydroshikimate. 3-Dehydroquinate <=> 3-Dehydroshikimate + H2O (R03084, EC 4.2.1.10). Catalysed by 3-dehydroquinate dehydratase I: aroD (EcSMS35_1503).
4. 3-Dehydroshikimate => Shikimate. Shikimate + NADP+ <=> 3-Dehydroshikimate + NADPH + H+ (R02413, EC 1.1.1.25). Catalysed by shikimate dehydrogenase: aroE (EcSMS35_3577).
5. Shikimate => Shikimate 3-phosphate. ATP + Shikimate <=> ADP + Shikimate 3-phosphate (R02412, EC 2.7.1.71). Catalysed by shikimate kinase: aroL (EcSMS35_0418), aroK (EcSMS35_3666).
6. Shikimate 3-phosphate => 5-O-(1-Carboxyvinyl)-3-phosphoshikimate. Phosphoenolpyruvate + Shikimate 3-phosphate <=> Orthophosphate + 5-O-(1-Carboxyvinyl)-3-phosphoshikimate (R03460, EC 2.5.1.19). Catalysed by 3-phosphoshikimate 1-carboxyvinyltransferase: aroA (EcSMS35_2213).
7. 5-O-(1-Carboxyvinyl)-3-phosphoshikimate => Chorismate. 5-O-(1-Carboxyvinyl)-3-phosphoshikimate <=> Chorismate + Orthophosphate (R01714, EC 4.2.3.5). Catalysed by chorismate synthase: aroC (EcSMS35_2486).

## Tryptophan biosynthesis, chorismate => tryptophan (module M00023, complete in this genome)
1. Chorismate => Anthranilate. Chorismate + Ammonia <=> Anthranilate + Pyruvate + H2O (R00985, EC 4.1.3.27). Catalysed by anthranilate synthase component I: trpE (EcSMS35_1868); anthranilate synthase/phosphoribosyltransferase: trpD (EcSMS35_1869). Alternatively: Chorismate + L-Glutamine <=> Anthranilate + Pyruvate + L-Glutamate (R00986, EC 4.1.3.27). Catalysed by anthranilate synthase component I: trpE; anthranilate synthase/phosphoribosyltransferase: trpD.
2. Anthranilate => N-(5-Phospho-D-ribosyl)anthranilate. N-(5-Phospho-D-ribosyl)anthranilate + Diphosphate <=> Anthranilate + 5-Phospho-alpha-D-ribose 1-diphosphate (R01073, EC 2.4.2.18). Catalysed by anthranilate synthase/phosphoribosyltransferase: trpD.
3. N-(5-Phospho-D-ribosyl)anthranilate <=> 1-(2-Carboxyphenylamino)-1-deoxy-D-ribulose 5-phosphate (R03509, EC 5.3.1.24). Catalysed by indole-3-glycerol phosphate synthase / phosphoribosylanthranilate isomerase: trpC (EcSMS35_1870).
4. 1-(2-Carboxyphenylamino)-1-deoxy-D-ribulose 5-phosphate => Indoleglycerol phosphate. 1-(2-Carboxyphenylamino)-1-deoxy-D-ribulose 5-phosphate <=> Indoleglycerol phosphate + CO2 + H2O (R03508, EC 4.1.1.48). Catalysed by indole-3-glycerol phosphate synthase / phosphoribosylanthranilate isomerase: trpC.
5. Indoleglycerol phosphate => L-Tryptophan. L-Serine + Indoleglycerol phosphate <=> L-Tryptophan + D-Glyceraldehyde 3-phosphate + H2O (R02722, EC 4.2.1.20). Catalysed by tryptophan synthase alpha chain: trpA (EcSMS35_1872); tryptophan synthase beta chain: trpB (EcSMS35_1871).

## Glycolysis, core module involving three-carbon compounds (module M00002, complete in this genome)
1. Glycerone phosphate <=> D-Glyceraldehyde 3-phosphate. D-Glyceraldehyde 3-phosphate <=> Glycerone phosphate (R01015, EC 5.3.1.1). Catalysed by triosephosphate isomerase (TIM): tpiA (EcSMS35_4359).
2. D-Glyceraldehyde 3-phosphate <=> 3-Phospho-D-glyceroyl phosphate. D-Glyceraldehyde 3-phosphate + Orthophosphate + NAD+ <=> 3-Phospho-D-glyceroyl phosphate + NADH + H+ (R01061, EC 1.2.1.12). Catalysed by glyceraldehyde 3-phosphate dehydrogenase (phosphorylating): gapA (EcSMS35_1412), gapC (EcSMS35_1756).
3. 3-Phospho-D-glyceroyl phosphate <=> 3-Phospho-D-glycerate. ATP + 3-Phospho-D-glycerate <=> ADP + 3-Phospho-D-glyceroyl phosphate (R01512, EC 2.7.2.3). Catalysed by phosphoglycerate kinase: pgk (EcSMS35_3063).
4. 3-Phospho-D-glycerate <=> 2-Phospho-D-glycerate. 2-Phospho-D-glycerate <=> 3-Phospho-D-glycerate (R01518, EC 5.4.2.11, 5.4.2.12). Catalysed by 2,3-bisphosphoglycerate-dependent phosphoglycerate mutase: gpmA (EcSMS35_0778); 2,3-bisphosphoglycerate-independent phosphoglycerate mutase: gpmI (EcSMS35_3949); 2,3-bisphosphoglycerate-dependent phosphoglycerate mutase: EcSMS35_4947.
5. 2-Phospho-D-glycerate <=> Phosphoenolpyruvate. 2-Phospho-D-glycerate <=> Phosphoenolpyruvate + H2O (R00658, EC 4.2.1.11). Catalysed by enolase 1/2/3: eno (EcSMS35_2917).
6. Phosphoenolpyruvate => Pyruvate. ATP + Pyruvate <=> ADP + Phosphoenolpyruvate (R00200, EC 2.7.1.40). Catalysed by pyruvate kinase: pykA (EcSMS35_1332), pykF (EcSMS35_1520).

## Ornithine biosynthesis, glutamate => ornithine (module M00028, complete in this genome)
1. L-Glutamate => N-Acetyl-L-glutamate. Acetyl-CoA + L-Glutamate <=> CoA + N-Acetyl-L-glutamate (R00259, EC 2.3.1.1). Catalysed by amino-acid N-acetyltransferase: argA (EcSMS35_2965).
2. N-Acetyl-L-glutamate => N-Acetyl-L-glutamate 5-phosphate. ATP + N-Acetyl-L-glutamate <=> ADP + N-Acetyl-L-glutamate 5-phosphate (R02649, EC 2.7.2.8). Catalysed by acetylglutamate kinase: argB (EcSMS35_4406).
3. N-Acetyl-L-glutamate 5-phosphate => N-Acetyl-L-glutamate 5-semialdehyde. N-Acetyl-L-glutamate 5-semialdehyde + Orthophosphate + NADP+ <=> N-Acetyl-L-glutamate 5-phosphate + NADPH + H+ (R03443, EC 1.2.1.38). Catalysed by N-acetyl-gamma-glutamyl-phosphate reductase: argC (EcSMS35_4405).
4. N-Acetyl-L-glutamate 5-semialdehyde => N-Acetylornithine. N-Acetylornithine + 2-Oxoglutarate <=> N-Acetyl-L-glutamate 5-semialdehyde + L-Glutamate (R02283, EC 2.6.1.11). Catalysed by acetylornithine/N-succinyldiaminopimelate aminotransferase: argD.
5. N-Acetylornithine => L-Ornithine. N-Acetylornithine + H2O <=> Acetate + L-Ornithine (R00669, EC 3.5.1.16). Catalysed by acetylornithine deacetylase: argE (EcSMS35_4404).

## Pentose phosphate pathway, non-oxidative phase, fructose-6P => ribose-5P (module M00007, complete in this genome)
1. D-Fructose 6-phosphate + D-Glyceraldehyde 3-phosphate <=> D-Erythrose 4-phosphate + D-Xylulose 5-phosphate (R01067, EC 2.2.1.1). Catalysed by transketolase: tktB (EcSMS35_2611), tktA (EcSMS35_3077).
2. D-Erythrose 4-phosphate + D-Fructose 6-phosphate <=> Sedoheptulose 7-phosphate + D-Glyceraldehyde 3-phosphate. Sedoheptulose 7-phosphate + D-Glyceraldehyde 3-phosphate <=> D-Erythrose 4-phosphate + D-Fructose 6-phosphate (R08575, EC 2.2.1.2). Catalysed by transaldolase: tal2 (EcSMS35_0007), tal1 (EcSMS35_2610).
3. Sedoheptulose 7-phosphate + D-Glyceraldehyde 3-phosphate <=> D-Ribose 5-phosphate + D-Xylulose 5-phosphate (R01641, EC 2.2.1.1). Catalysed by transketolase: tktB, tktA.
4. D-Xylulose 5-phosphate <=> D-Ribulose 5-phosphate. D-Ribulose 5-phosphate <=> D-Xylulose 5-phosphate (R01529, EC 5.1.3.1). Catalysed by ribulose-phosphate 3-epimerase: rpe (EcSMS35_3662).
5. D-Ribulose 5-phosphate <=> D-Ribose 5-phosphate. D-Ribose 5-phosphate <=> D-Ribulose 5-phosphate (R01056, EC 5.3.1.6). Catalysed by ribose 5-phosphate isomerase A: rpiA (EcSMS35_3047); ribose 5-phosphate isomerase B: rpiB (EcSMS35_4556).

## Serine biosynthesis, glycerate-3P => serine (module M00020, complete in this genome)
1. 3-Phospho-D-glycerate <=> 3-Phosphonooxypyruvate. 3-Phospho-D-glycerate + NAD+ <=> 3-Phosphonooxypyruvate + NADH + H+ (R01513, EC 1.1.1.95). Catalysed by D-3-phosphoglycerate dehydrogenase / 2-oxoglutarate reductase: EcSMS35_2958, serA (EcSMS35_3046).
2. 3-Phosphonooxypyruvate <=> O-Phospho-L-serine. O-Phospho-L-serine + 2-Oxoglutarate <=> 3-Phosphonooxypyruvate + L-Glutamate (R04173, EC 2.6.1.52). Catalysed by phosphoserine aminotransferase: serC (EcSMS35_2214).
3. O-Phospho-L-serine => L-Serine. O-Phospho-L-serine + H2O <=> L-Serine + Orthophosphate (R00582, EC 3.1.3.3). Catalysed by phosphoserine phosphatase: serB (EcSMS35_4937).

## Phenylalanine biosynthesis, chorismate => phenylpyruvate => phenylalanine (module M00024, complete in this genome)
1. Chorismate <=> Prephenate (R01715, EC 5.4.99.5). Catalysed by chorismate mutase / prephenate dehydratase: pheA (EcSMS35_2751); chorismate mutase / prephenate dehydrogenase: tyrA (EcSMS35_2752).
2. Prephenate => Phenylpyruvate. Prephenate <=> Phenylpyruvate + H2O + CO2 (R01373, EC 4.2.1.51). Catalysed by chorismate mutase / prephenate dehydratase: pheA.
3. Phenylpyruvate => L-Phenylalanine. L-Phenylalanine + 2-Oxoglutarate <=> Phenylpyruvate + L-Glutamate (R00694, EC 2.6.1.1, 2.6.1.57, 2.6.1.9). Catalysed by aspartate aminotransferase: aspC (EcSMS35_2192); histidinol-phosphate aminotransferase: hisC; aromatic-amino-acid transaminase: tyrB (EcSMS35_4515).

## Tyrosine biosynthesis, chorismate => HPP => tyrosine (module M00025, complete in this genome)
1. Chorismate => Prephenate. Reaction R01715 (pheA, tyrA), as in step 1 of module M00024.
2. Prephenate => 3-(4-Hydroxyphenyl)pyruvate. Prephenate + NAD+ <=> 3-(4-Hydroxyphenyl)pyruvate + CO2 + NADH + H+ (R01728, EC 1.3.1.12). Catalysed by chorismate mutase / prephenate dehydrogenase: tyrA.
3. 3-(4-Hydroxyphenyl)pyruvate => L-Tyrosine. L-Tyrosine + 2-Oxoglutarate <=> 3-(4-Hydroxyphenyl)pyruvate + L-Glutamate (R00734, EC 2.6.1.1, 2.6.1.57, 2.6.1.9). Catalysed by aspartate aminotransferase: aspC; histidinol-phosphate aminotransferase: hisC; aromatic-amino-acid transaminase: tyrB.

## Citrate cycle, first carbon oxidation, oxaloacetate => 2-oxoglutarate (module M00010, complete in this genome)
1. Oxaloacetate + Acetyl-CoA => Citrate. Citrate + CoA <=> Acetyl-CoA + H2O + Oxaloacetate (R00351, EC 2.3.3.1, 2.3.3.5). Catalysed by citrate synthase: gltA (EcSMS35_0732); 2-methylcitrate synthase: prpC (EcSMS35_0364).
2. Citrate => Isocitrate. Citrate <=> cis-Aconitate + H2O (R01325, EC 4.2.1.3). Catalysed by aconitate hydratase: EcSMS35_0794, acnA (EcSMS35_1853); aconitate hydratase 2 / 2-methylisocitrate dehydratase: acnB (EcSMS35_0128). Then: Isocitrate <=> cis-Aconitate + H2O (R01900, EC 4.2.1.3). Catalysed by aconitate hydratase: EcSMS35_0794, acnA; aconitate hydratase 2 / 2-methylisocitrate dehydratase: acnB. Alternatively: Citrate <=> Isocitrate (R01324, EC 4.2.1.3). Catalysed by aconitate hydratase: EcSMS35_0794, acnA; aconitate hydratase 2 / 2-methylisocitrate dehydratase: acnB.
3. Isocitrate => 2-Oxoglutarate. Isocitrate + NADP+ <=> Oxalosuccinate + NADPH + H+ (R01899, EC 1.1.1.42). Catalysed by isocitrate dehydrogenase: icd (EcSMS35_1989). Then: Oxalosuccinate <=> 2-Oxoglutarate + CO2 (R00268, EC 1.1.1.42). Catalysed by isocitrate dehydrogenase: icd. Alternatively: Isocitrate + NADP+ <=> 2-Oxoglutarate + CO2 + NADPH + H+ (R00267, EC 1.1.1.42). Catalysed by isocitrate dehydrogenase: icd.

## Proline biosynthesis, glutamate => proline (module M00015, complete in this genome)
1. L-Glutamate => L-Glutamyl 5-phosphate. ATP + L-Glutamate <=> ADP + L-Glutamyl 5-phosphate (R00239, EC 2.7.2.11). Catalysed by glutamate 5-kinase: proB (EcSMS35_0296).
2. L-Glutamyl 5-phosphate => L-Glutamate 5-semialdehyde. L-Glutamate 5-semialdehyde + Orthophosphate + NADP+ <=> L-Glutamyl 5-phosphate + NADPH + H+ (R03313, EC 1.2.1.41). Catalysed by glutamate-5-semialdehyde dehydrogenase: proA (EcSMS35_0297).
3. L-Glutamate 5-semialdehyde => (S)-1-Pyrroline-5-carboxylate. L-Glutamate 5-semialdehyde <=> (S)-1-Pyrroline-5-carboxylate + H2O (R03314). Non-enzymatic.
4. (S)-1-Pyrroline-5-carboxylate => L-Proline. L-Proline + NADP+ <=> (S)-1-Pyrroline-5-carboxylate + NADPH + H+ (R01251, EC 1.5.1.2). Catalysed by pyrroline-5-carboxylate reductase: proC (EcSMS35_0416).

## Arginine biosynthesis, ornithine => arginine (module M00844, complete in this genome)
1. Carbamoyl phosphate + L-Ornithine => L-Citrulline. Carbamoyl phosphate + L-Ornithine <=> Orthophosphate + L-Citrulline (R01398, EC 2.1.3.3). Catalysed by ornithine carbamoyltransferase: argF (EcSMS35_4734).
2. L-Citrulline + L-Aspartate => N-(L-Arginino)succinate. ATP + L-Citrulline + L-Aspartate <=> AMP + Diphosphate + N-(L-Arginino)succinate (R01954, EC 6.3.4.5). Catalysed by argininosuccinate synthase: argG (EcSMS35_3468).
3. N-(L-Arginino)succinate => L-Arginine + Fumarate. N-(L-Arginino)succinate <=> Fumarate + L-Arginine (R01086, EC 4.3.2.1). Catalysed by argininosuccinate lyase: EcSMS35_1123, argH (EcSMS35_4407).

## Cysteine biosynthesis, serine => cysteine (module M00021, complete in this genome)
1. L-Serine => O-Acetyl-L-serine. L-Serine + Acetyl-CoA <=> O-Acetyl-L-serine + CoA (R00586, EC 2.3.1.30). Catalysed by serine O-acetyltransferase: cysE (EcSMS35_3944).
2. O-Acetyl-L-serine + Hydrogen sulfide => L-Cysteine. O-Acetyl-L-serine + Hydrogen sulfide <=> L-Cysteine + Acetate (R00897, EC 2.5.1.47). Catalysed by cysteine synthase: cysK (EcSMS35_2569).

## Isoleucine biosynthesis, pyruvate => 2-oxobutanoate (module M00535, partly present)
1. Pyruvate => (R)-2-Methylmalate. Reaction R07399. No gene is listed for this step.
2. (R)-2-Methylmalate => 2-Methylmaleate. (R)-2-Methylmalate <=> 2-Methylmaleate + H2O (R03896, EC 4.2.1.35). Catalysed by 3-isopropylmalate/(R)-2-methylmalate dehydratase large subunit: leuC (EcSMS35_0077); 3-isopropylmalate/(R)-2-methylmalate dehydratase small subunit: leuD (EcSMS35_0076).
3. 2-Methylmaleate => D-erythro-3-Methylmalate. 2-Methylmaleate + H2O <=> D-erythro-3-Methylmalate (R03898, EC 4.2.1.35). Catalysed by 3-isopropylmalate/(R)-2-methylmalate dehydratase large subunit: leuC; 3-isopropylmalate/(R)-2-methylmalate dehydratase small subunit: leuD.
4. D-erythro-3-Methylmalate => 2-Oxobutanoate. 2-Oxobutanoate + CO2 + NADH + H+ <=> D-erythro-3-Methylmalate + NAD+ (R00994, EC 1.1.1.85). Catalysed by 3-isopropylmalate dehydrogenase: leuB (EcSMS35_0078).

## Cysteine biosynthesis, methionine => cysteine (module M00609, partly present)
1. L-Methionine => S-Adenosyl-L-methionine. Orthophosphate + Diphosphate + S-Adenosyl-L-methionine <=> ATP + L-Methionine + H2O (R00177, EC 2.5.1.6). Catalysed by S-adenosylmethionine synthetase: metK (EcSMS35_3084).
2. S-Adenosyl-L-methionine => S-Adenosyl-L-homocysteine. Reaction R10404. No gene is listed for this step.
3. S-Adenosyl-L-homocysteine => S-Ribosyl-L-homocysteine. S-Adenosyl-L-homocysteine + H2O <=> S-Ribosyl-L-homocysteine + Adenine (R00194, EC 3.2.2.9). Catalysed by adenosylhomocysteine nucleosidase: mtnN (EcSMS35_0171).
4. S-Ribosyl-L-homocysteine => L-Homocysteine. S-Ribosyl-L-homocysteine <=> (S)-4,5-Dihydroxypentane-2,3-dione + L-Homocysteine (R01291, EC 4.4.1.21). Catalysed by S-ribosylhomocysteine lyase: luxS (EcSMS35_2809).
5. L-Homocysteine => L-Cystathionine. Reaction R10305. No gene is listed for this step.
6. L-Cystathionine => L-Cysteine. Reaction R01001. No gene is listed for this step.

## Formaldehyde assimilation, ribulose monophosphate pathway (module M00345, partly present)
1. D-Ribulose 5-phosphate + Formaldehyde <=> D-arabino-Hex-3-ulose 6-phosphate. Reaction R05338. No gene is listed for this step.
2. D-arabino-Hex-3-ulose 6-phosphate <=> D-Fructose 6-phosphate. Reaction R05339. No gene is listed for this step.
3. D-Fructose 6-phosphate <=> D-Fructose 1,6-bisphosphate. ATP + D-Fructose 6-phosphate <=> ADP + D-Fructose 1,6-bisphosphate (R00756, EC 2.7.1.11). Catalysed by 6-phosphofructokinase 1: pfkA (EcSMS35_4356); 6-phosphofructokinase 2: pfkB (EcSMS35_1468).
4. D-Fructose 1,6-bisphosphate <=> D-Glyceraldehyde 3-phosphate. D-Fructose 1,6-bisphosphate <=> Glycerone phosphate + D-Glyceraldehyde 3-phosphate (R01068, EC 4.1.2.13). Catalysed by fructose-bisphosphate aldolase, class II: fbaA (EcSMS35_3062), EcSMS35_3993, EcSMS35_3994; fructose-bisphosphate aldolase, class I: fbaB (EcSMS35_0967).

## Further reactions
  N-Acetyl-L-citrulline => L-Citrulline. N-Acetyl-L-citrulline + H2O <=> Acetate + L-Citrulline (R09107, EC 3.5.1.16). Catalysed by acetylornithine deacetylase: argE.
  L-Threonine => 2-Oxobutanoate. L-Threonine <=> 2-Oxobutanoate + Ammonia (R00996, EC 4.3.1.19). Catalysed by threonine dehydratase: tdcB (EcSMS35_3413), ilvA (EcSMS35_4139).
  O-Phospho-L-homoserine => L-Threonine. O-Phospho-L-homoserine + H2O <=> L-Threonine + Orthophosphate (R01466, EC 4.2.3.1). Catalysed by threonine synthase: thrC (EcSMS35_0003).
  Prephenate => L-Arogenate. Oxaloacetate + L-Arogenate <=> L-Aspartate + Prephenate (R01731, EC 2.6.1.57). Catalysed by aromatic-amino-acid transaminase: tyrB.
  L-Arogenate => L-Phenylalanine. L-Arogenate <=> L-Phenylalanine + H2O + CO2 (R00691, EC 4.2.1.51). Catalysed by chorismate mutase / prephenate dehydratase: pheA.
  D-Ribose 5-phosphate => 5-Phospho-alpha-D-ribose 1-diphosphate. ATP + D-Ribose 5-phosphate <=> AMP + 5-Phospho-alpha-D-ribose 1-diphosphate (R01049, EC 2.7.6.1). Catalysed by ribose-phosphate pyrophosphokinase: prs (EcSMS35_1935).
  3-Methyl-2-oxobutanoic acid => alpha-Isopropylmalate. alpha-Isopropylmalate + CoA <=> Acetyl-CoA + 3-Methyl-2-oxobutanoic acid + H2O (R01213, EC 2.3.3.13). Catalysed by 2-isopropylmalate synthase: leuA (EcSMS35_0079).
  alpha-Isopropylmalate => (2R,3S)-3-Isopropylmalate. (2R,3S)-3-Isopropylmalate <=> alpha-Isopropylmalate (R10170, EC 4.2.1.33). Catalysed by 3-isopropylmalate/(R)-2-methylmalate dehydratase large subunit: leuC; 3-isopropylmalate/(R)-2-methylmalate dehydratase small subunit: leuD.
  (2R,3S)-3-Isopropylmalate => 4-Methyl-2-oxopentanoate. (2R,3S)-3-Isopropylmalate + NAD+ <=> 4-Methyl-2-oxopentanoate + CO2 + NADH + H+ (R10052, EC 1.1.1.85). Catalysed by 3-isopropylmalate dehydrogenase: leuB.
  L-Aspartate <=> Oxaloacetate. L-Aspartate + 2-Oxoglutarate <=> Oxaloacetate + L-Glutamate (R00355, EC 2.6.1.1). Catalysed by aspartate aminotransferase: aspC.
  L-Aspartate => L-Asparagine. ATP + L-Aspartate + Ammonia <=> AMP + Diphosphate + L-Asparagine (R00483, EC 6.3.1.1). Catalysed by aspartate--ammonia ligase: asnA (EcSMS35_4112).
  L-Aspartate => L-Asparagine. ATP + L-Aspartate + L-Glutamine + H2O <=> AMP + Diphosphate + L-Asparagine + L-Glutamate (R00578, EC 6.3.5.4). Catalysed by asparagine synthase (glutamine-hydrolysing): asnB (EcSMS35_0693).
  L-Glutamate => L-Glutamine. ATP + L-Glutamate + Ammonia <=> ADP + Orthophosphate + L-Glutamine (R00253, EC 6.3.1.2). Catalysed by glutamine synthetase: glnA (EcSMS35_4255).
  L-Glutamine => L-Glutamate. 2 L-Glutamate + NADP+ <=> L-Glutamine + 2-Oxoglutarate + NADPH + H+ (R00114, EC 1.4.1.13). Catalysed by glutamate synthase (NADPH) large chain: gltB (EcSMS35_3508); glutamate synthase (NADPH) small chain: gltD (EcSMS35_3509).
  L-Threonine <=> Glycine. L-Threonine <=> Glycine + Acetaldehyde (R00751, EC 4.1.2.48). Catalysed by threonine aldolase: ltaE (EcSMS35_0899).
  Glycine <=> L-Serine. 5,10-Methylenetetrahydrofolate + Glycine + H2O <=> Tetrahydrofolate + L-Serine (R00945, EC 2.1.2.1). Catalysed by glycine hydroxymethyltransferase: glyA (EcSMS35_2704).
  L-Serine => Pyruvate. L-Serine <=> Pyruvate + Ammonia (R00220, EC 4.3.1.17, 4.3.1.19). Catalysed by L-serine dehydratase: sdaA (EcSMS35_1374), sdaB (EcSMS35_2937), tdcG (EcSMS35_3408); threonine dehydratase: tdcB, ilvA.
  2-Oxoglutarate <=> L-Glutamate. L-Alanine + 2-Oxoglutarate <=> Pyruvate + L-Glutamate (R00258, EC 2.6.1.2). Catalysed by alanine-synthesizing transaminase: EcSMS35_2445.
  (S)-1-Pyrroline-5-carboxylate => L-Proline. L-Proline + NAD+ <=> (S)-1-Pyrroline-5-carboxylate + NADH + H+ (R01248, EC 1.5.1.2). Catalysed by pyrroline-5-carboxylate reductase: proC.
  O-Phospho-L-serine => L-Cysteine. O-Phospho-L-serine + Hydrogen sulfide <=> L-Cysteine + Orthophosphate (R07274, EC 2.5.1.47). Catalysed by cysteine synthase: cysK.
  O-Acetyl-L-serine => S-Sulfo-L-cysteine. O-Acetyl-L-serine + Thiosulfate <=> S-Sulfo-L-cysteine + Acetate (R03132, EC 2.5.1.144). Catalysed by S-sulfo-L-cysteine synthase (O-acetyl-L-serine-dependent): cysM (EcSMS35_2576).
  L-Histidinol => L-Histidine. L-Histidinol + 2 NAD+ + H2O <=> L-Histidine + 2 NADH + 2 H+ (R01158, EC 1.1.1.23). Catalysed by histidinol dehydrogenase: hisD.
  L-Leucine <=> 4-Methyl-2-oxopentanoate. L-Leucine + 2-Oxoglutarate <=> 4-Methyl-2-oxopentanoate + L-Glutamate (R01090, EC 2.6.1.42). Catalysed by branched-chain amino acid aminotransferase: ilvE.

## Modules complete in this genome
  Valine/isoleucine biosynthesis, pyruvate => valine / 2-oxobutanoate => isoleucine (M00019)
  Serine biosynthesis, glycerate-3P => serine (M00020)
  Cysteine biosynthesis, serine => cysteine (M00021)
  Shikimate pathway, phosphoenolpyruvate + erythrose-4P => chorismate (M00022)
  Tryptophan biosynthesis, chorismate => tryptophan (M00023)
  Phenylalanine biosynthesis, chorismate => phenylpyruvate => phenylalanine (M00024)
  Tyrosine biosynthesis, chorismate => HPP => tyrosine (M00025)
  Histidine biosynthesis, PRPP => histidine (M00026)
  Ornithine biosynthesis, glutamate => ornithine (M00028)
  Citrate cycle, first carbon oxidation, oxaloacetate => 2-oxoglutarate (M00010)
  Glycolysis, core module involving three-carbon compounds (M00002)
  PRPP biosynthesis, ribose-5P => PRPP (M00005)
  Pentose phosphate pathway, non-oxidative phase, fructose-6P => ribose-5P (M00007)
  Proline biosynthesis, glutamate => proline (M00015)
  Lysine biosynthesis, succinyl-DAP pathway, aspartate => lysine (M00016)
  Methionine biosynthesis, aspartate => homoserine => methionine (M00017)
  Threonine biosynthesis, aspartate => homoserine => threonine (M00018)
  Isoleucine biosynthesis, threonine => 2-oxobutanoate => isoleucine (M00570)
  Leucine biosynthesis, 2-oxoisovalerate => 2-oxoisocaproate (M00432)
  Arginine biosynthesis, ornithine => arginine (M00844)
